ethylene biosynthesis II (microbes) in an organism or community that the file does not name
Subsystem of AC (cumbof/muODE), a genome-scale metabolic model of an organism or community that the file does not name. It holds 7 reactions and 1 gene.

- H2O + NAD + L-Glutamate5-semialdehyde => 2 H+ + NADH + L-Glutamate in the cytosol. L-Glutamate 5-semialdehyde:NAD+ oxidoreductase (EC 1.2.1.88), encoded by CP102254_1_1809. KEGG R00245; MetaNetX MNXR103352.
- L-Glutamate5-semialdehyde => H2O + H+ + 1-Pyrroline-5-carboxylate in the cytosol. L-glutamate 5-semialdehyde dehydratase (spontaneous), no gene assigned. KEGG R03314; MetaNetX MNXR99897.
- 2 H2O + NAD + 1-Pyrroline-5-carboxylate => H+ + NADH + L-Glutamate in the cytosol. (S)-1-pyrroline-5-carboxylate:NAD+ oxidoreductase (EC 1.2.1.88), encoded by CP102254_1_1809. KEGG R00707; MetaNetX MNXR102301.
- 2 H2O + NADP + 1-Pyrroline-5-carboxylate => H+ + L-Glutamate + NADPH in the cytosol. (S)-1-pyrroline-5-carboxylate:NADP+ oxidoreductase (EC 1.2.1.88), encoded by CP102254_1_1809. KEGG R00708; MetaNetX MNXR106651.
- 2 H2O + NAD + 3-Hydroxy-L-1-pyrroline-5-carboxylate <=> H+ + NADH + 4-Hydroxy-L-glutamate in the cytosol. L-1-Pyrroline-3-hydroxy-5-carboxylate:NAD+ oxidoreductase (EC 1.2.1.88), encoded by CP102254_1_1809.
- 2 H2O + NADP + 3-Hydroxy-L-1-pyrroline-5-carboxylate <=> H+ + NADPH + 4-Hydroxy-L-glutamate in the cytosol. L-1-Pyrroline-3-hydroxy-5-carboxylate:NADP+ oxidoreductase (EC 1.2.1.88), encoded by CP102254_1_1809.
- 2 H+ + NADH + 4-Hydroxy-L-glutamate <=> H2O + NAD + L-4-Hydroxyglutamatesemialdehyde in the cytosol. L-erythro-4-Hydroxyglutamate:NAD+ oxidoreductase (EC 1.2.1.88), encoded by CP102254_1_1809.